One subsystem of R_gnavus (DriesClose/Validation-PaRMMoSaHN), a genome-scale metabolic model of an organism or community that the file does not name: 5 reactions and 1 gene.

1. acyl-CoA oxidase (octadecanoyl-CoA), peroxisomal, EC 1.3.3.6
   H+ + O2 + strcoa → H2O2 + (2E)-Octadecenoyl-CoA  (cytosol)
   Genes: BPNJPA_01080

2. acyl-CoA oxidase (hexadecanoyl-CoA), peroxisomal, EC 1.3.3.6
   O2 + Palmitoyl-CoA → H2O2 + (2E)-Hexadecenoyl-CoA  (cytosol)
   Genes: BPNJPA_01080

3. acyl-CoA oxidase, EC 1.3.3.6
   O2 + Myristoyl-CoA → H2O2 + (2E)-Tetradecenoyl-CoA  (cytosol)
   Genes: BPNJPA_01080

4. acyl-CoA oxidase (dodecanoyl-CoA), peroxisomal, EC 1.3.3.6
   O2 + Lauroyl-CoA → H2O2 + (2E)-Dodecenoyl-CoA  (cytosol)
   Genes: BPNJPA_01080

5. acyl-CoA oxidase (decanoyl-CoA), peroxisomal, EC 1.3.3.6
   O2 + Decanoyl-CoA → H2O2 + (2E)-Decenoyl-CoA  (cytosol)
   Genes: BPNJPA_01080

Subsystem: (4Z,7Z,10Z,13Z,16Z)-docosapentaenoate biosynthesis (6-desaturase)